Path2Models BMID000000141111: D-Arginine and D-ornithine metabolism
Organism: Zunongwangia profunda (strain DSM 18752 / CCTCC AB 206139 / SM-A87)
3 reactions and 1 gene.
The model assigns no subsystems; reactions are grouped by the KEGG pathway of their KEGG reaction, so a group may be only a fragment of its pathway. Arrows are two-way because the pipeline did not curate directions.

1. D-Arginine:2-oxoglutarate aminotransferase (MNXR15203_i), EC 2.6.1.21
   D-argininium(1+) + a 2-oxocarboxylate ⇌ 5-guanidino-2-oxopentanoate + a D-amino acid  (intracellular)
   Genes: ZPR_RS05985 [ZPR_1250]
   KEGG R02924

2. D-Ornithine:2-oxoglutarate aminotransferase (MNXR15056_i), EC 2.6.1.21
   D-ornithinium(1+) + a 2-oxocarboxylate ⇌ 5-amino-2-oxopentanoic acid zwitterion + a D-amino acid  (intracellular)
   Genes: ZPR_RS05985 [ZPR_1250]
   KEGG R02459

3. D-Ornithine:oxygen oxidoreductase (deaminating) (MNXR1771_i), EC 1.4.3.3
   NH4(+) + 5-amino-2-oxopentanoic acid zwitterion + hydrogen peroxide ⇌ D-ornithinium(1+) + H2O + dioxygen  (intracellular)
   Genes: ZPR_RS05985 [ZPR_1250]
   KEGG R02457